Starch and sucrose metabolism in Blautia nov ERR2230136
Subsystem of AGORA2 Blautia nov ERR2230136, a genome-scale metabolic model of Blautia nov ERR2230136, version 2.01. It holds 19 reactions and 14 genes.

1. 1,4-beta-D-Glucan glucohydrolase (BGLA), EC 3.2.1.21
   cellobiose + H2O -> 2 D-glucose  (cytosol)
   Genes: ERR2230136.contigs.RAST.CDS.2566 or ERR2230136.contigs.RAST.CDS.1067 or ERR2230136.contigs.RAST.CDS.930 or ERR2230136.contigs.RAST.CDS.1072 or ERR2230136.contigs.RAST.CDS.2184

2. beta-glucosidase (methyl-alpha-D-glucoside) (MADGBG), EC 3.2.1.21
   H2O + alpha-Methyl-D-glucoside <-> D-glucose + methanol  (cytosol)
   Genes: ERR2230136.contigs.RAST.CDS.2566 or ERR2230136.contigs.RAST.CDS.1067 or ERR2230136.contigs.RAST.CDS.930 or ERR2230136.contigs.RAST.CDS.1072 or ERR2230136.contigs.RAST.CDS.2184

3. beta-glucosidase (MBDGBG), EC 3.2.1.21
   H2O + beta-Methylglucoside <-> D-glucose + methanol  (cytosol)
   Genes: ERR2230136.contigs.RAST.CDS.2566 or ERR2230136.contigs.RAST.CDS.1067 or ERR2230136.contigs.RAST.CDS.930 or ERR2230136.contigs.RAST.CDS.1072 or ERR2230136.contigs.RAST.CDS.2184

4. Maltodextrin glucosidase (dextrin) (DEXTRINASE), EC 3.2.1.20
   Dextrin + 5 H2O -> 6 D-glucose  (cytosol)
   Genes: ERR2230136.contigs.RAST.CDS.1983

5. beta-fructofuranosidase (FFSD), EC 3.2.1.26
   H2O + Sucrose 6-phosphate -> D-Fructose + D-Glucose 6-phosphate  (cytosol)
   Genes: ERR2230136.contigs.RAST.CDS.2361

6. glycogen synthase (ADPGlc) (GLCS1), EC 2.4.1.21
   ADP alpha-D-glucoside(2-) -> ADP + Glycogen + H+  (cytosol)
   Genes: ERR2230136.contigs.RAST.CDS.2524

7. glycogen phosphorylase (GLCP)
   Glycogen + phosphate -> D-Glucose 1-phosphate  (cytosol)
   Genes: ERR2230136.contigs.RAST.CDS.194 or ERR2230136.contigs.RAST.CDS.1847

8. Glucose-1-phosphate cytidylyltransferase (EC 2.7.7.33) (G1PCT)
   CTP + D-Glucose 1-phosphate + H+ <-> CDPglucose + Diphosphate  (cytosol)
   Genes: ERR2230136.contigs.RAST.CDS.1178

9. Isomaltose 6-alpha-D-glucanohydrolase (ISOMALT), EC 3.2.1.10
   H2O + Isomaltose, Brachiose -> 2 D-glucose  (cytosol)
   Genes: ERR2230136.contigs.RAST.CDS.1983

10. Amylomaltase (maltotriose) (AMALT1), EC 2.4.1.25
   Maltose + maltotriose -> D-glucose + Maltotetraose  (cytosol)
   Genes: ERR2230136.contigs.RAST.CDS.3272 or ERR2230136.contigs.RAST.CDS.887

11. Amylomaltase (maltotetraose) (AMALT2), EC 2.4.1.25
   Maltose + Maltotetraose -> D-glucose + maltopentaose  (cytosol)
   Genes: ERR2230136.contigs.RAST.CDS.887 or ERR2230136.contigs.RAST.CDS.3272

12. Amylomaltase (maltopentaose) (AMALT3), EC 2.4.1.25
   Maltose + maltopentaose -> D-glucose + Maltohexaose  (cytosol)
   Genes: ERR2230136.contigs.RAST.CDS.3272 or ERR2230136.contigs.RAST.CDS.887

13. Amylomaltase (maltohexaose) (AMALT4), EC 2.4.1.25
   Maltose + Maltohexaose -> D-glucose + maltoheptaose  (cytosol)
   Genes: ERR2230136.contigs.RAST.CDS.887 or ERR2230136.contigs.RAST.CDS.3272

14. Maltodextrin glucosidase (maltoheptaose) (MLTG5), EC 3.2.1.1
   H2O + maltoheptaose -> D-glucose + Maltohexaose  (cytosol)
   Genes: ERR2230136.contigs.RAST.CDS.1983

15. Maltodextrin glucosidase (maltohexaose) (MLTG4), EC 3.2.1.1
   H2O + Maltohexaose -> D-glucose + maltopentaose  (cytosol)
   Genes: ERR2230136.contigs.RAST.CDS.1983

16. Maltodextrin glucosidase (maltopentaose) (MLTG3), EC 3.2.1.1
   H2O + maltopentaose -> D-glucose + Maltotetraose  (cytosol)
   Genes: ERR2230136.contigs.RAST.CDS.1983

17. Maltodextrin glucosidase (maltotetraose) (MLTG2), EC 3.2.1.1
   H2O + Maltotetraose -> D-glucose + maltotriose  (cytosol)
   Genes: ERR2230136.contigs.RAST.CDS.1983

18. Maltodextrin Glucosidase (Maltotriose) (MLTG1), EC 3.2.1.20
   H2O + maltotriose -> D-glucose + Maltose  (cytosol)
   Genes: ERR2230136.contigs.RAST.CDS.1983

19. Alpha-Glucosidase (MALT), EC 3.2.1.20
   H2O + Maltose -> 2 D-glucose  (cytosol)
   Genes: ERR2230136.contigs.RAST.CDS.1983 or ERR2230136.contigs.RAST.CDS.1984

Genes: ERR2230136.contigs.RAST.CDS.3272, ERR2230136.contigs.RAST.CDS.887, ERR2230136.contigs.RAST.CDS.2566, ERR2230136.contigs.RAST.CDS.1067, ERR2230136.contigs.RAST.CDS.930, ERR2230136.contigs.RAST.CDS.1072, ERR2230136.contigs.RAST.CDS.2184, ERR2230136.contigs.RAST.CDS.1983, ERR2230136.contigs.RAST.CDS.2361, ERR2230136.contigs.RAST.CDS.1178, ERR2230136.contigs.RAST.CDS.194, ERR2230136.contigs.RAST.CDS.1847, ERR2230136.contigs.RAST.CDS.2524, ERR2230136.contigs.RAST.CDS.1984